Transport, ABC system in an organism or community that the file does not name
Subsystem of SRR9205537.asm1 (Gibbons-Lab/2021_microbiome_course_data), a genome-scale metabolic model of an organism or community that the file does not name. It holds 6 reactions and 6 genes.
The model file names no subsystems; reactions are grouped by the subsystem or pathway that their identifiers have in BiGG, VMH, KEGG or MetaCyc, so a group may be only a fragment of its pathway.

reaction | equation | compartment | EC | gene rule | PMID
ALAGLUabcpp: L Alaninylglutamate  LalaLglu  transport via ABC system  periplasm | L-alanine-L-glutamate [periplasm] + ATP [cytosol] + H2O [cytosol] => L-alanine-L-glutamate [cytosol] + ADP [cytosol] + H+ [cytosol] + Phosphate [cytosol] | several | - | k141_37_214 | -
CARNabcpp: Carnosine transport via ABC system  periplasm | ATP [cytosol] + L-Carnosine [periplasm] + H2O [cytosol] => ADP [cytosol] + L-Carnosine [cytosol] + H+ [cytosol] + Phosphate [cytosol] | several | - | k141_37_214 | -
PACALtabcpp: Phenylacetaldehyde transport via ABC system  periplasm | ATP [cytosol] + H2O [cytosol] + Phenylacetaldehyde [periplasm] => ADP [cytosol] + H+ [cytosol] + Phenylacetaldehyde [cytosol] + Phosphate [cytosol] | several | - | k141_16_94 | -
PEAtabcpp: Phenyl ethylamine transport via ABC system  periplasm | ATP [cytosol] + H2O [cytosol] + Phenethylamine [periplasm] => ADP [cytosol] + H+ [cytosol] + Phenethylamine [cytosol] + Phosphate [cytosol] | several | - | k141_16_94 | -
SHEME2abcpp: Siroheme transport via ABC system  periplasm to cytosol | ATP [cytosol] + H2O [cytosol] + Siroheme [periplasm] => ADP [cytosol] + H+ [cytosol] + Phosphate [cytosol] + Siroheme [cytosol] | several | - | k141_8_275 | -
UREAabcpp: Urea transport via ABC system (periplasm) | ATP [cytosol] + H2O [cytosol] + Urea [periplasm] => ADP [cytosol] + H+ [cytosol] + Phosphate [cytosol] + Urea [cytosol] | several | - | (k141_16_15 and k141_32_226) or (k141_32_226 and k141_56_88) | -

Genes: k141_37_214, k141_16_94, k141_8_275, k141_16_15, k141_32_226, k141_56_88